One subsystem of Model Exported from COBRA Toolbox (HaijiaoShi/BIM), a genome-scale metabolic model of an organism or community that the file does not name: 6 reactions and 14 genes.
The model file names no subsystems; reactions are grouped by the subsystem or pathway that their identifiers have in BiGG, VMH, KEGG or MetaCyc, so a group may be only a fragment of its pathway.

1. L-selenocysteine selenide-lyase (L-alanine-forming)
   H+ + Hydrogen-Acceptor 2 + L-Selenocysteine => Acceptor 2 + L-Alanine + Hydrogen selenide  (cytosol)
   Genes: RTMO03469 or RTMO00794 or RTMO03065 or RTMO02502 or RTMO04943 or RTMO02241

2. O3-Acetyl-L-serine acetate-lyase (adding hydrogen sulfide), EC 2.5.1.47
   O-Acetyl-L-serine + Hydrogen selenide => Acetate + H+ + L-Selenocysteine  (cytosol)
   Genes: RTMO01843 or RTMO02967 or RTMO00444 or RTMO02459 or RTMO02285

3. O-Acetylhomoserine succinate-lyase (adding cysteine) (No1), EC 2.5.1.48
   O-Acetylhomoserine + L-Selenocysteine + 0.05754 prot_AOT13_RS17175 => Acetate + H+ + L-Selenocystathionine  (cytosol)
   Genes: RTMO03881

4. Selenocystathionine Lysteine-lyase (deaminating) (No1), EC 4.4.1.1
   H2O + L-Selenocystathionine + 0.43975 prot_AOT13_RS17175 => 2-Oxobutanoate + Ammonium + L-Selenocysteine  (cytosol)
   Genes: RTMO04263

5. O-succinyl-L-homoserine succinate-lyase (adding selenocysteine) (No1), EC 2.5.1.48
   L-Selenocysteine + O-Succinyl-L-homoserine + 0.03488 prot_AOT13_RS17175 => H+ + L-Selenocystathionine + Succinate  (cytosol)
   Genes: RTMO03881

6. Selenocystathionine L-homocysteine-lyase (deaminating) (No1), EC 4.4.1.8
   H2O + L-Selenocystathionine + 0.37706 prot_DV712_RS13925 => Ammonium + Pyruvate + Selenohomocysteine  (cytosol)
   Genes: RTMO03882 or RTMO04263

Genes: RTMO03469, RTMO00794, RTMO03065, RTMO02502, RTMO04943, RTMO02241, RTMO01843, RTMO02967, RTMO00444, RTMO02459, RTMO02285, RTMO04263, RTMO03882, RTMO03881

Subsystem: Selenoamino acid metabolism